AGORA2 Salmonella enterica subsp enterica serovar Enteritidis str 2010K 0669: Vitamin B6 metabolism
Organism: Salmonella enterica subsp enterica serovar Enteritidis str 2010K 0669
13 reactions and 13 genes.

- 3-Amino-2-oxopropyl phosphate + 1-deoxy-D-xylulose 5-phosphate => 2 H2O + H+ + Pyridoxine 5-phosphate + phosphate in the cytosol. pyridoxine 5-phosphate synthase (EC 2.6.99.2), encoded by 1182757.3.4282.peg. MetaNetX MNXR8716.
- O2 + Pyridoxine 5-phosphate => Hydrogen peroxide + Pyridoxal 5-phosphate in the cytosol. Pyridoxine 5-Phosphate Oxidase (EC 1.4.3.5), encoded by 1182757.3.958.peg. MetaNetX MNXR4138.
- H2O + Pyridoxal 5-phosphate => phosphate + Pyridoxal in the cytosol. Pyridoxal 5-Phosphate Phosphatase (EC 3.1.3.74), encoded by 1182757.3.3934_16.peg or 1182757.3.712_16.peg. Rhea 20536; KEGG R00173; MetaNetX MNXR103368.
- ATP + Pyridoxal => ADP + H+ + Pyridoxal 5-phosphate in the cytosol. Pyridoxal Kinase (EC 2.7.1.35), encoded by 1182757.3.2619_11.peg or 1182757.3.956_11.peg. Rhea 10227; KEGG R00174; MetaNetX MNXR103361.
- NAD+ + Pyridoxine 5-phosphate => H+ + NADH + Pyridoxal 5-phosphate in the cytosol. pyridoxine 5-phosphate oxidase (anaerboic (EC 1.4.3.5), no gene assigned.
- 4-Phospho-D-erythronate + NAD+ <=> H+ + NADH + 2-Oxo-3-hydroxy-4-phosphobutanoate in the cytosol. Erythronate 4-phosphate (4per) dehydrogenase (EC 1.1.1.290), encoded by 1182757.3.2550_3.peg. MetaNetX MNXR4160.
- L-glutamate + 2-Oxo-3-hydroxy-4-phosphobutanoate <=> 2-Oxoglutarate + O-Phospho-4-hydroxy-L-threonine in the cytosol. O-Phospho-4-hydroxy-L-threonine:2-oxoglutarate aminotransferase (EC 2.6.1.52), encoded by 1182757.3.547.peg. MetaNetX MNXR32039.
- H2O + O-Phospho-4-hydroxy-L-threonine => 4-Hydroxy-L-threonine + phosphate in the cytosol. 4-Hydroxy-L-threonine synthase (EC 4.2.3.1), encoded by YQY_RS0117300. MetaNetX MNXR239.
- NAD+ + O-Phospho-4-hydroxy-L-threonine <=> 2-Amino-3-oxo-4-phosphonooxybutyrate + H+ + NADH in the cytosol. NAD-dependent threonine 4-phosphate dehydrogenase (EC 1.1.1.262), encoded by 1182757.3.3414_6.peg. MetaNetX MNXR85368.
- Glyceraldehyde 3-phosphate + L-glutamine + D-ribulose 5-phosphate(2-) => L-glutamate + 3 H2O + H+ + phosphate + Pyridoxal 5-phosphate in the cytosol. Pyridoxine biosynthesis glutamine amidotransferase (EC 2.4.2.-), no gene assigned. MetaNetX MNXR79873.
- ATP + Pyridoxamine => ADP + H+ + Pyridoxamine 5-phosphate in the cytosol. Pyridoxamine Kinase (EC 2.7.1.35), encoded by YQY_RS0113005 or YQY_RS0104720. Rhea 25107; KEGG R02493; MetaNetX MNXR103357.
- H2O + O2 + Pyridoxamine 5-phosphate => Hydrogen peroxide + Ammonium + Pyridoxal 5-phosphate in the cytosol. Pyridoxamine 5-Phosphate Oxidase (EC 1.4.3.5), encoded by YQY_RS0104730. MetaNetX MNXR84084.
- ATP + Pyridoxine => ADP + H+ + Pyridoxine 5-phosphate in the cytosol. Pyridoxine Kinase (EC 2.7.1.35), encoded by YQY_RS0113005 or YQY_RS0104720. Rhea 25111; KEGG R01909; MetaNetX MNXR103362.